One subsystem of modelKMX_Glucoseoxidase (edkerk/pcSecYeastSpecies), a genome-scale metabolic model of an organism or community that the file does not name: 21477 reactions and 269 genes (part 8 of 103).
The model file names no subsystems; reactions are grouped by the subsystem or pathway that their identifiers have in BiGG, VMH, KEGG or MetaCyc, so a group may be only a fragment of its pathway.

reaction | equation | compartment | EC | gene rule | PMID
KLMA_20099_COPII_TransM_ERGL1B_sec_Sec12p_Sar1p_Sec23p_Sec24p_Bet1p_Bos1p_complex Pre budding complex forming for soluble proteins | H2O[endoplasmic reticulum] + GTP [endoplasmic reticulum] + KLMA_20099 [endoplasmic reticulum] => H+[endoplasmic reticulum] + GDP [endoplasmic reticulum] + phosphate [endoplasmic reticulum] + KLMA_20099_COP_coated [endoplasmic reticulum] | several | - | - | -
KLMA_20099_COPII_common_ERGLA_Sec12p_Sar1p_Sec23p_Sec24p_Erv29p COPII formation | KLMA_20099_COP_coated [endoplasmic reticulum] => KLMA 20099 COP coated [cytoplasm] | several | - | - | -
KLMA_20099_COPII_common_ERGLA_Ypt1p_Uso1p_bug1p_Bet3p_Bet5p_Trs20p_Trs23p_Trs31p_Trs33p COPII fusion | H2O [cytoplasm] + GTP [cytoplasm] + KLMA 20099 COP coated [cytoplasm] => H+ [cytoplasm] + phosphate [cytoplasm] + GDP [cytoplasm] + KLMA_20099[Golgi] [Golgi] | several | - | - | -
KLMA_20114_OG_M1_M9_ER demanosylation_s_ERAD3A_sec_Mns1p_complex | H2O[endoplasmic reticulum] + KLMA_20114_OG_M1_M9_misf_G1 [endoplasmic reticulum] => D-mannose [endoplasmic reticulum] + KLMA_20114_OG_M1_M9_misf_G2 [endoplasmic reticulum] | several | - | - | -
KLMA_20114_OG_M1_M9_ERNG_FL_NG_Htm1p_Pdi1P complex ER demanosylation | H2O[endoplasmic reticulum] + KLMA_20114_OG_M1_M9_misf_G2 [endoplasmic reticulum] => D-mannose [endoplasmic reticulum] + KLMA_20114_OG_M1_M9_misf_G3 [endoplasmic reticulum] | several | - | - | -
KLMA 20114 OG M1 M9 cycle accumulation sec acc kar2p complex | 120 H2O[endoplasmic reticulum] + 120 ATP [endoplasmic reticulum] + KLMA_20114_OG_M1_M9_misf2 [endoplasmic reticulum] => 120 H+[endoplasmic reticulum] + 120 phosphate [endoplasmic reticulum] + 120 ADP [endoplasmic reticulum] + KLMA_20114_OG_M1_M9_misfolding_acc [endoplasmic reticulum] | several | - | - | -
KLMA 20129 ERAD misfold sec Kar2p complex | 7 H2O[endoplasmic reticulum] + 7 ATP [endoplasmic reticulum] + KLMA_20129 [endoplasmic reticulum] => 7 H+[endoplasmic reticulum] + 7 phosphate [endoplasmic reticulum] + 7 ADP [endoplasmic reticulum] + KLMA_20129_misf [endoplasmic reticulum] | several | - | - | -
KLMA 20129 cycle accumulation sec acc kar2p complex | 70 H2O[endoplasmic reticulum] + 70 ATP [endoplasmic reticulum] + KLMA_20129_misf2 [endoplasmic reticulum] => 70 H+[endoplasmic reticulum] + 70 phosphate [endoplasmic reticulum] + 70 ADP [endoplasmic reticulum] + KLMA_20129_misfolding_acc [endoplasmic reticulum] | several | - | - | -
KLMA_20129_COPII_TransM_ERGL1B_sec_Sec12p_Sar1p_Sec23p_Sec24p_Bet1p_Bos1p_complex Pre budding complex forming for soluble proteins | H2O[endoplasmic reticulum] + GTP [endoplasmic reticulum] + KLMA_20129 [endoplasmic reticulum] => H+[endoplasmic reticulum] + GDP [endoplasmic reticulum] + phosphate [endoplasmic reticulum] + KLMA_20129_COP_coated [endoplasmic reticulum] | several | - | - | -
KLMA_20129_COPII_common_ERGLA_Sec12p_Sar1p_Sec23p_Sec24p_Erv29p COPII formation | KLMA_20129_COP_coated [endoplasmic reticulum] => KLMA 20129 COP coated [cytoplasm] | several | - | - | -
KLMA_20129_COPII_common_ERGLA_Ypt1p_Uso1p_bug1p_Bet3p_Bet5p_Trs20p_Trs23p_Trs31p_Trs33p COPII fusion | H2O [cytoplasm] + GTP [cytoplasm] + KLMA 20129 COP coated [cytoplasm] => H+ [cytoplasm] + phosphate [cytoplasm] + GDP [cytoplasm] + KLMA_20129[Golgi] [Golgi] | several | - | - | -
KLMA_20151_M9_ER demanosylation_s_ERAD3A_sec_Mns1p_complex | 3 H2O[endoplasmic reticulum] + KLMA_20151_M9_misf_G1 [endoplasmic reticulum] => 3 D-mannose [endoplasmic reticulum] + KLMA_20151_M9_misf_G2 [endoplasmic reticulum] | several | - | - | -
KLMA_20151_M9_ERNG_FL_NG_Htm1p_Pdi1P complex ER demanosylation | 3 H2O[endoplasmic reticulum] + KLMA_20151_M9_misf_G2 [endoplasmic reticulum] => 3 D-mannose [endoplasmic reticulum] + KLMA_20151_M9_misf_G3 [endoplasmic reticulum] | several | - | - | -
KLMA 20151 M9 cycle accumulation sec acc kar2p complex | 140 H2O[endoplasmic reticulum] + 140 ATP [endoplasmic reticulum] + KLMA_20151_M9_misf2 [endoplasmic reticulum] => 140 H+[endoplasmic reticulum] + 140 phosphate [endoplasmic reticulum] + 140 ADP [endoplasmic reticulum] + KLMA_20151_M9_misfolding_acc [endoplasmic reticulum] | several | - | - | -
KLMA 20193 ERAD misfold sec Kar2p complex | 21 H2O[endoplasmic reticulum] + 21 ATP [endoplasmic reticulum] + KLMA_20193 [endoplasmic reticulum] => 21 H+[endoplasmic reticulum] + 21 phosphate [endoplasmic reticulum] + 21 ADP [endoplasmic reticulum] + KLMA_20193_misf [endoplasmic reticulum] | several | - | - | -
KLMA 20193 cycle accumulation sec acc kar2p complex | 210 H2O[endoplasmic reticulum] + 210 ATP [endoplasmic reticulum] + KLMA_20193_misf2 [endoplasmic reticulum] => 210 H+[endoplasmic reticulum] + 210 phosphate [endoplasmic reticulum] + 210 ADP [endoplasmic reticulum] + KLMA_20193_misfolding_acc [endoplasmic reticulum] | several | - | - | -
KLMA_20193_COPII_TransM_ERGL1B_sec_Sec12p_Sar1p_Sec23p_Sec24p_Bet1p_Bos1p_complex Pre budding complex forming for soluble proteins | H2O[endoplasmic reticulum] + GTP [endoplasmic reticulum] + KLMA_20193 [endoplasmic reticulum] => H+[endoplasmic reticulum] + GDP [endoplasmic reticulum] + phosphate [endoplasmic reticulum] + KLMA_20193_COP_coated [endoplasmic reticulum] | several | - | - | -
KLMA_20193_COPII_common_ERGLA_Sec12p_Sar1p_Sec23p_Sec24p_Erv29p COPII formation | KLMA_20193_COP_coated [endoplasmic reticulum] => KLMA 20193 COP coated [cytoplasm] | several | - | - | -
KLMA_20193_COPII_common_ERGLA_Ypt1p_Uso1p_bug1p_Bet3p_Bet5p_Trs20p_Trs23p_Trs31p_Trs33p COPII fusion | H2O [cytoplasm] + GTP [cytoplasm] + KLMA 20193 COP coated [cytoplasm] => H+ [cytoplasm] + phosphate [cytoplasm] + GDP [cytoplasm] + KLMA_20193[Golgi] [Golgi] | several | - | - | -
KLMA 20202 ERAD misfold sec Kar2p complex | 12 H2O[endoplasmic reticulum] + 12 ATP [endoplasmic reticulum] + KLMA_20202 [endoplasmic reticulum] => 12 H+[endoplasmic reticulum] + 12 phosphate [endoplasmic reticulum] + 12 ADP [endoplasmic reticulum] + KLMA_20202_misf [endoplasmic reticulum] | several | - | - | -
KLMA 20202 cycle accumulation sec acc kar2p complex | 120 H2O[endoplasmic reticulum] + 120 ATP [endoplasmic reticulum] + KLMA_20202_misf2 [endoplasmic reticulum] => 120 H+[endoplasmic reticulum] + 120 phosphate [endoplasmic reticulum] + 120 ADP [endoplasmic reticulum] + KLMA_20202_misfolding_acc [endoplasmic reticulum] | several | - | - | -
KLMA_20202_s_COPII_normal_ERGL1A_sec_Sec12p_Sar1p_Sec23p_Sec24p_Erv29p_Bet1p_Bos1p_complex Pre budding complex forming for soluble proteins | H2O[endoplasmic reticulum] + GTP [endoplasmic reticulum] + KLMA_20202 [endoplasmic reticulum] => H+[endoplasmic reticulum] + GDP [endoplasmic reticulum] + phosphate [endoplasmic reticulum] + KLMA_20202_COP_coated [endoplasmic reticulum] | several | - | - | -
KLMA_20202_COPII_common_ERGLA_Sec12p_Sar1p_Sec23p_Sec24p_Erv29p COPII formation | KLMA_20202_COP_coated [endoplasmic reticulum] => KLMA 20202 COP coated [cytoplasm] | several | - | - | -
KLMA_20202_COPII_common_ERGLA_Ypt1p_Uso1p_bug1p_Bet3p_Bet5p_Trs20p_Trs23p_Trs31p_Trs33p COPII fusion | H2O [cytoplasm] + GTP [cytoplasm] + KLMA 20202 COP coated [cytoplasm] => H+ [cytoplasm] + phosphate [cytoplasm] + GDP [cytoplasm] + KLMA_20202[Golgi] [Golgi] | several | - | - | -
KLMA 20208 ERAD misfold sec Kar2p complex | 11 H2O[endoplasmic reticulum] + 11 ATP [endoplasmic reticulum] + KLMA_20208 [endoplasmic reticulum] => 11 H+[endoplasmic reticulum] + 11 phosphate [endoplasmic reticulum] + 11 ADP [endoplasmic reticulum] + KLMA_20208_misf [endoplasmic reticulum] | several | - | - | -
KLMA 20208 cycle accumulation sec acc kar2p complex | 110 H2O[endoplasmic reticulum] + 110 ATP [endoplasmic reticulum] + KLMA_20208_misf2 [endoplasmic reticulum] => 110 H+[endoplasmic reticulum] + 110 phosphate [endoplasmic reticulum] + 110 ADP [endoplasmic reticulum] + KLMA_20208_misfolding_acc [endoplasmic reticulum] | several | - | - | -
KLMA_20208_COPII_TransM_ERGL1B_sec_Sec12p_Sar1p_Sec23p_Sec24p_Bet1p_Bos1p_complex Pre budding complex forming for soluble proteins | H2O[endoplasmic reticulum] + GTP [endoplasmic reticulum] + KLMA_20208 [endoplasmic reticulum] => H+[endoplasmic reticulum] + GDP [endoplasmic reticulum] + phosphate [endoplasmic reticulum] + KLMA_20208_COP_coated [endoplasmic reticulum] | several | - | - | -
KLMA_20208_COPII_common_ERGLA_Sec12p_Sar1p_Sec23p_Sec24p_Erv29p COPII formation | KLMA_20208_COP_coated [endoplasmic reticulum] => KLMA 20208 COP coated [cytoplasm] | several | - | - | -
KLMA_20208_COPII_common_ERGLA_Ypt1p_Uso1p_bug1p_Bet3p_Bet5p_Trs20p_Trs23p_Trs31p_Trs33p COPII fusion | H2O [cytoplasm] + GTP [cytoplasm] + KLMA 20208 COP coated [cytoplasm] => H+ [cytoplasm] + phosphate [cytoplasm] + GDP [cytoplasm] + KLMA_20208[Golgi] [Golgi] | several | - | - | -
KLMA_20221_M9_ER demanosylation_s_ERAD3A_sec_Mns1p_complex | 2 H2O[endoplasmic reticulum] + KLMA_20221_M9_misf_G1 [endoplasmic reticulum] => 2 D-mannose [endoplasmic reticulum] + KLMA_20221_M9_misf_G2 [endoplasmic reticulum] | several | - | - | -
KLMA_20221_M9_ERNG_FL_NG_Htm1p_Pdi1P complex ER demanosylation | 2 H2O[endoplasmic reticulum] + KLMA_20221_M9_misf_G2 [endoplasmic reticulum] => 2 D-mannose [endoplasmic reticulum] + KLMA_20221_M9_misf_G3 [endoplasmic reticulum] | several | - | - | -
KLMA 20221 M9 cycle accumulation sec acc kar2p complex | 140 H2O[endoplasmic reticulum] + 140 ATP [endoplasmic reticulum] + KLMA_20221_M9_misf2 [endoplasmic reticulum] => 140 H+[endoplasmic reticulum] + 140 phosphate [endoplasmic reticulum] + 140 ADP [endoplasmic reticulum] + KLMA_20221_M9_misfolding_acc [endoplasmic reticulum] | several | - | - | -
KLMA 20258 ERAD misfold sec Kar2p complex | 13 H2O[endoplasmic reticulum] + 13 ATP [endoplasmic reticulum] + KLMA_20258 [endoplasmic reticulum] => 13 H+[endoplasmic reticulum] + 13 phosphate [endoplasmic reticulum] + 13 ADP [endoplasmic reticulum] + KLMA_20258_misf [endoplasmic reticulum] | several | - | - | -
KLMA 20258 cycle accumulation sec acc kar2p complex | 130 H2O[endoplasmic reticulum] + 130 ATP [endoplasmic reticulum] + KLMA_20258_misf2 [endoplasmic reticulum] => 130 H+[endoplasmic reticulum] + 130 phosphate [endoplasmic reticulum] + 130 ADP [endoplasmic reticulum] + KLMA_20258_misfolding_acc [endoplasmic reticulum] | several | - | - | -
KLMA_20258_COPII_TransM_ERGL1B_sec_Sec12p_Sar1p_Sec23p_Sec24p_Bet1p_Bos1p_complex Pre budding complex forming for soluble proteins | H2O[endoplasmic reticulum] + GTP [endoplasmic reticulum] + KLMA_20258 [endoplasmic reticulum] => H+[endoplasmic reticulum] + GDP [endoplasmic reticulum] + phosphate [endoplasmic reticulum] + KLMA_20258_COP_coated [endoplasmic reticulum] | several | - | - | -
KLMA_20258_COPII_common_ERGLA_Sec12p_Sar1p_Sec23p_Sec24p_Erv29p COPII formation | KLMA_20258_COP_coated [endoplasmic reticulum] => KLMA 20258 COP coated [cytoplasm] | several | - | - | -
KLMA_20258_COPII_common_ERGLA_Ypt1p_Uso1p_bug1p_Bet3p_Bet5p_Trs20p_Trs23p_Trs31p_Trs33p COPII fusion | H2O [cytoplasm] + GTP [cytoplasm] + KLMA 20258 COP coated [cytoplasm] => H+ [cytoplasm] + phosphate [cytoplasm] + GDP [cytoplasm] + KLMA_20258[Golgi] [Golgi] | several | - | - | -
KLMA 20262 ERAD misfold sec Kar2p complex | 7 H2O[endoplasmic reticulum] + 7 ATP [endoplasmic reticulum] + KLMA_20262 [endoplasmic reticulum] => 7 H+[endoplasmic reticulum] + 7 phosphate [endoplasmic reticulum] + 7 ADP [endoplasmic reticulum] + KLMA_20262_misf [endoplasmic reticulum] | several | - | - | -
KLMA 20262 cycle accumulation sec acc kar2p complex | 70 H2O[endoplasmic reticulum] + 70 ATP [endoplasmic reticulum] + KLMA_20262_misf2 [endoplasmic reticulum] => 70 H+[endoplasmic reticulum] + 70 phosphate [endoplasmic reticulum] + 70 ADP [endoplasmic reticulum] + KLMA_20262_misfolding_acc [endoplasmic reticulum] | several | - | - | -
KLMA_20262_COPII_TransM_ERGL1B_sec_Sec12p_Sar1p_Sec23p_Sec24p_Bet1p_Bos1p_complex Pre budding complex forming for soluble proteins | H2O[endoplasmic reticulum] + GTP [endoplasmic reticulum] + KLMA_20262 [endoplasmic reticulum] => H+[endoplasmic reticulum] + GDP [endoplasmic reticulum] + phosphate [endoplasmic reticulum] + KLMA_20262_COP_coated [endoplasmic reticulum] | several | - | - | -
KLMA_20262_COPII_common_ERGLA_Sec12p_Sar1p_Sec23p_Sec24p_Erv29p COPII formation | KLMA_20262_COP_coated [endoplasmic reticulum] => KLMA 20262 COP coated [cytoplasm] | several | - | - | -
KLMA_20262_COPII_common_ERGLA_Ypt1p_Uso1p_bug1p_Bet3p_Bet5p_Trs20p_Trs23p_Trs31p_Trs33p COPII fusion | H2O [cytoplasm] + GTP [cytoplasm] + KLMA 20262 COP coated [cytoplasm] => H+ [cytoplasm] + phosphate [cytoplasm] + GDP [cytoplasm] + KLMA_20262[Golgi] [Golgi] | several | - | - | -
KLMA_20272_OG_M1_M9_ER demanosylation_s_ERAD3A_sec_Mns1p_complex | 3 H2O[endoplasmic reticulum] + KLMA_20272_OG_M1_M9_misf_G1 [endoplasmic reticulum] => 3 D-mannose [endoplasmic reticulum] + KLMA_20272_OG_M1_M9_misf_G2 [endoplasmic reticulum] | several | - | - | -
KLMA_20272_OG_M1_M9_ERNG_FL_NG_Htm1p_Pdi1P complex ER demanosylation | 3 H2O[endoplasmic reticulum] + KLMA_20272_OG_M1_M9_misf_G2 [endoplasmic reticulum] => 3 D-mannose [endoplasmic reticulum] + KLMA_20272_OG_M1_M9_misf_G3 [endoplasmic reticulum] | several | - | - | -
KLMA 20272 OG M1 M9 cycle accumulation sec acc kar2p complex | 220 H2O[endoplasmic reticulum] + 220 ATP [endoplasmic reticulum] + KLMA_20272_OG_M1_M9_misf2 [endoplasmic reticulum] => 220 H+[endoplasmic reticulum] + 220 phosphate [endoplasmic reticulum] + 220 ADP [endoplasmic reticulum] + KLMA_20272_OG_M1_M9_misfolding_acc [endoplasmic reticulum] | several | - | - | -
KLMA_20284_M9_ER demanosylation_s_ERAD3A_sec_Mns1p_complex | H2O[endoplasmic reticulum] + KLMA_20284_M9_misf_G1 [endoplasmic reticulum] => D-mannose [endoplasmic reticulum] + KLMA_20284_M9_misf_G2 [endoplasmic reticulum] | several | - | - | -
KLMA_20284_M9_ERNG_FL_NG_Htm1p_Pdi1P complex ER demanosylation | H2O[endoplasmic reticulum] + KLMA_20284_M9_misf_G2 [endoplasmic reticulum] => D-mannose [endoplasmic reticulum] + KLMA_20284_M9_misf_G3 [endoplasmic reticulum] | several | - | - | -
KLMA 20284 M9 cycle accumulation sec acc kar2p complex | 140 H2O[endoplasmic reticulum] + 140 ATP [endoplasmic reticulum] + KLMA_20284_M9_misf2 [endoplasmic reticulum] => 140 H+[endoplasmic reticulum] + 140 phosphate [endoplasmic reticulum] + 140 ADP [endoplasmic reticulum] + KLMA_20284_M9_misfolding_acc [endoplasmic reticulum] | several | - | - | -
KLMA 20308 ERAD misfold sec Kar2p complex | 9 H2O[endoplasmic reticulum] + 9 ATP [endoplasmic reticulum] + KLMA_20308 [endoplasmic reticulum] => 9 H+[endoplasmic reticulum] + 9 phosphate [endoplasmic reticulum] + 9 ADP [endoplasmic reticulum] + KLMA_20308_misf [endoplasmic reticulum] | several | - | - | -
KLMA 20308 cycle accumulation sec acc kar2p complex | 90 H2O[endoplasmic reticulum] + 90 ATP [endoplasmic reticulum] + KLMA_20308_misf2 [endoplasmic reticulum] => 90 H+[endoplasmic reticulum] + 90 phosphate [endoplasmic reticulum] + 90 ADP [endoplasmic reticulum] + KLMA_20308_misfolding_acc [endoplasmic reticulum] | several | - | - | -
KLMA_20308_COPII_TransM_ERGL1B_sec_Sec12p_Sar1p_Sec23p_Sec24p_Bet1p_Bos1p_complex Pre budding complex forming for soluble proteins | H2O[endoplasmic reticulum] + GTP [endoplasmic reticulum] + KLMA_20308 [endoplasmic reticulum] => H+[endoplasmic reticulum] + GDP [endoplasmic reticulum] + phosphate [endoplasmic reticulum] + KLMA_20308_COP_coated [endoplasmic reticulum] | several | - | - | -
KLMA_20308_COPII_common_ERGLA_Sec12p_Sar1p_Sec23p_Sec24p_Erv29p COPII formation | KLMA_20308_COP_coated [endoplasmic reticulum] => KLMA 20308 COP coated [cytoplasm] | several | - | - | -
KLMA_20308_COPII_common_ERGLA_Ypt1p_Uso1p_bug1p_Bet3p_Bet5p_Trs20p_Trs23p_Trs31p_Trs33p COPII fusion | H2O [cytoplasm] + GTP [cytoplasm] + KLMA 20308 COP coated [cytoplasm] => H+ [cytoplasm] + phosphate [cytoplasm] + GDP [cytoplasm] + KLMA_20308[Golgi] [Golgi] | several | - | - | -
KLMA_20319_M9_ER demanosylation_s_ERAD3A_sec_Mns1p_complex | H2O[endoplasmic reticulum] + KLMA_20319_M9_misf_G1 [endoplasmic reticulum] => D-mannose [endoplasmic reticulum] + KLMA_20319_M9_misf_G2 [endoplasmic reticulum] | several | - | - | -
KLMA_20319_M9_ERNG_FL_NG_Htm1p_Pdi1P complex ER demanosylation | H2O[endoplasmic reticulum] + KLMA_20319_M9_misf_G2 [endoplasmic reticulum] => D-mannose [endoplasmic reticulum] + KLMA_20319_M9_misf_G3 [endoplasmic reticulum] | several | - | - | -
KLMA 20319 M9 cycle accumulation sec acc kar2p complex | 70 H2O[endoplasmic reticulum] + 70 ATP [endoplasmic reticulum] + KLMA_20319_M9_misf2 [endoplasmic reticulum] => 70 H+[endoplasmic reticulum] + 70 phosphate [endoplasmic reticulum] + 70 ADP [endoplasmic reticulum] + KLMA_20319_M9_misfolding_acc [endoplasmic reticulum] | several | - | - | -
KLMA 20323 ERAD misfold sec Kar2p complex | 11 H2O[endoplasmic reticulum] + 11 ATP [endoplasmic reticulum] + KLMA_20323 [endoplasmic reticulum] => 11 H+[endoplasmic reticulum] + 11 phosphate [endoplasmic reticulum] + 11 ADP [endoplasmic reticulum] + KLMA_20323_misf [endoplasmic reticulum] | several | - | - | -
KLMA 20323 cycle accumulation sec acc kar2p complex | 110 H2O[endoplasmic reticulum] + 110 ATP [endoplasmic reticulum] + KLMA_20323_misf2 [endoplasmic reticulum] => 110 H+[endoplasmic reticulum] + 110 phosphate [endoplasmic reticulum] + 110 ADP [endoplasmic reticulum] + KLMA_20323_misfolding_acc [endoplasmic reticulum] | several | - | - | -
KLMA_20323_COPII_TransM_ERGL1B_sec_Sec12p_Sar1p_Sec23p_Sec24p_Bet1p_Bos1p_complex Pre budding complex forming for soluble proteins | H2O[endoplasmic reticulum] + GTP [endoplasmic reticulum] + KLMA_20323 [endoplasmic reticulum] => H+[endoplasmic reticulum] + GDP [endoplasmic reticulum] + phosphate [endoplasmic reticulum] + KLMA_20323_COP_coated [endoplasmic reticulum] | several | - | - | -
KLMA_20323_COPII_common_ERGLA_Sec12p_Sar1p_Sec23p_Sec24p_Erv29p COPII formation | KLMA_20323_COP_coated [endoplasmic reticulum] => KLMA 20323 COP coated [cytoplasm] | several | - | - | -
KLMA_20323_COPII_common_ERGLA_Ypt1p_Uso1p_bug1p_Bet3p_Bet5p_Trs20p_Trs23p_Trs31p_Trs33p COPII fusion | H2O [cytoplasm] + GTP [cytoplasm] + KLMA 20323 COP coated [cytoplasm] => H+ [cytoplasm] + phosphate [cytoplasm] + GDP [cytoplasm] + KLMA_20323[Golgi] [Golgi] | several | - | - | -
KLMA_30234_GPI_GPI transfer using sugar and lipid dispatched from misfolded GPI protein_GPIR_complex | 6-O-2-O-alpha-D-mannosyl-(1-2)-{alpha-D-mannosyl-2-O-((2-aminoethyl)phosphoryl)-(1-2)-alpha-D-mannosyl-(1-6)-2-O-((2-aminoethyl)phosphoryl)-alpha-D-mannosyl-(1-4)-alpha-D-glucosaminyl}-O-inositol-P-ceramide C (C26) [endoplasmic reticulum] + KLMA_30234 [endoplasmic reticulum] => H2O[endoplasmic reticulum] + KLMA_30234_GPI_G6 [endoplasmic reticulum] | several | - | - | -
KLMA_30234_GPI_G6_ERNG_NG_OSTC_complex ER N-glycosylation | Glucose(3)Mannose(9)GlucoseNAc(2)-PP-dolichol [endoplasmic reticulum] + KLMA_30234_GPI_G6 [endoplasmic reticulum] => dolichyl phosphate[endoplasmic reticulum] + KLMA_30234_GPI_G6_G3M9 [endoplasmic reticulum] | several | - | - | -
KLMA_30234_GPI_G6_ERNG_FLI_NG_Cwh41p_complex ER Glycan trimming I | H2O[endoplasmic reticulum] + KLMA_30234_GPI_G6_G3M9 [endoplasmic reticulum] => D-glucose[endoplasmic reticulum] + KLMA_30234_GPI_G6_G2M9 [endoplasmic reticulum] | several | - | - | -
KLMA_30234_GPI_G6_ERNG_FLII_NG_Rot2p_complex ER Glycan trimming II | H2O[endoplasmic reticulum] + KLMA_30234_GPI_G6_G2M9 [endoplasmic reticulum] => D-glucose[endoplasmic reticulum] + KLMA_30234_GPI_G6_G1M9 [endoplasmic reticulum] | several | - | - | -
KLMA_30234_GPI_G6_ERNG_FLIII_NG_Rot2p_complex ER Glycan trimming III | H2O[endoplasmic reticulum] + KLMA_30234_GPI_G6_G1M9 [endoplasmic reticulum] => D-glucose[endoplasmic reticulum] + KLMA_30234_GPI_G6_M9 [endoplasmic reticulum] | several | - | - | -
KLMA_30234_GPI_G6_ERNG_FLIV_NG_Mns1p_complex ER demanosylation I | H2O[endoplasmic reticulum] + KLMA_30234_GPI_G6_M9 [endoplasmic reticulum] => D-mannose [endoplasmic reticulum] + KLMA_30234_GPI_G6_M8 [endoplasmic reticulum] | several | - | - | -
KLMA_30234_GPI_G6_M8_COPII_GPI_ERGL1C_sec_Sec12p_Sar1p_Sec23p_Sec24p_Emp24p_Erp1p_Erp2p_Erv25p_Bos1p_Bet1p_complex Pre budding complex forming for GPI-anchored proteins | H2O[endoplasmic reticulum] + GTP [endoplasmic reticulum] + KLMA_30234_GPI_G6_M8 [endoplasmic reticulum] => H+[endoplasmic reticulum] + GDP [endoplasmic reticulum] + phosphate [endoplasmic reticulum] + KLMA_30234_GPI_G6_M8_GPI_G1_COP [endoplasmic reticulum] | several | - | - | -
KLMA_30234_GPI_G6_M8_COPII_GPI_ERGLB_Sec13p_Sec31p_Sec16p_Sed4p_Sec5p_Sec17p COPII formation | KLMA_30234_GPI_G6_M8_GPI_G1_COP [endoplasmic reticulum] => KLMA 30234 GPI G6 M8 GPI G2 COP [cytoplasm] | several | - | - | -
KLMA_30234_GPI_G6_M8_COPII_GPI_ERGLB_Ypt1p_Uso1p_bug1p_Bet3p_Bet5p_Trs20p_Trs23p_Trs31p_Trs33p COPII fusion | H2O [cytoplasm] + GTP [cytoplasm] + KLMA 30234 GPI G6 M8 GPI G2 COP [cytoplasm] => H+ [cytoplasm] + phosphate [cytoplasm] + GDP [cytoplasm] + KLMA 30234 GPI G6 M8[Golgi] [Golgi] | several | - | - | -
KLMA 30234 GPI G6 M9 ERAD misfold sec Kar2p complex | 11 H2O[endoplasmic reticulum] + 11 ATP [endoplasmic reticulum] + KLMA_30234_GPI_G6_M9 [endoplasmic reticulum] => 11 H+[endoplasmic reticulum] + 11 phosphate [endoplasmic reticulum] + 11 ADP [endoplasmic reticulum] + KLMA_30234_GPI_G6_M9_misf [endoplasmic reticulum] | several | - | - | -
KLMA 20326 ERAD misfold sec Kar2p complex | 12 H2O[endoplasmic reticulum] + 12 ATP [endoplasmic reticulum] + KLMA_20326 [endoplasmic reticulum] => 12 H+[endoplasmic reticulum] + 12 phosphate [endoplasmic reticulum] + 12 ADP [endoplasmic reticulum] + KLMA_20326_misf [endoplasmic reticulum] | several | - | - | -
KLMA 20326 cycle accumulation sec acc kar2p complex | 120 H2O[endoplasmic reticulum] + 120 ATP [endoplasmic reticulum] + KLMA_20326_misf2 [endoplasmic reticulum] => 120 H+[endoplasmic reticulum] + 120 phosphate [endoplasmic reticulum] + 120 ADP [endoplasmic reticulum] + KLMA_20326_misfolding_acc [endoplasmic reticulum] | several | - | - | -
KLMA_20326_COPII_TransM_ERGL1B_sec_Sec12p_Sar1p_Sec23p_Sec24p_Bet1p_Bos1p_complex Pre budding complex forming for soluble proteins | H2O[endoplasmic reticulum] + GTP [endoplasmic reticulum] + KLMA_20326 [endoplasmic reticulum] => H+[endoplasmic reticulum] + GDP [endoplasmic reticulum] + phosphate [endoplasmic reticulum] + KLMA_20326_COP_coated [endoplasmic reticulum] | several | - | - | -
KLMA_20326_COPII_common_ERGLA_Sec12p_Sar1p_Sec23p_Sec24p_Erv29p COPII formation | KLMA_20326_COP_coated [endoplasmic reticulum] => KLMA 20326 COP coated [cytoplasm] | several | - | - | -
KLMA_20326_COPII_common_ERGLA_Ypt1p_Uso1p_bug1p_Bet3p_Bet5p_Trs20p_Trs23p_Trs31p_Trs33p COPII fusion | H2O [cytoplasm] + GTP [cytoplasm] + KLMA 20326 COP coated [cytoplasm] => H+ [cytoplasm] + phosphate [cytoplasm] + GDP [cytoplasm] + KLMA_20326[Golgi] [Golgi] | several | - | - | -
KLMA_20366_M9_ER demanosylation_s_ERAD3A_sec_Mns1p_complex | 2 H2O[endoplasmic reticulum] + KLMA_20366_M9_misf_G1 [endoplasmic reticulum] => 2 D-mannose [endoplasmic reticulum] + KLMA_20366_M9_misf_G2 [endoplasmic reticulum] | several | - | - | -
KLMA_20366_M9_ERNG_FL_NG_Htm1p_Pdi1P complex ER demanosylation | 2 H2O[endoplasmic reticulum] + KLMA_20366_M9_misf_G2 [endoplasmic reticulum] => 2 D-mannose [endoplasmic reticulum] + KLMA_20366_M9_misf_G3 [endoplasmic reticulum] | several | - | - | -
KLMA 20366 M9 cycle accumulation sec acc kar2p complex | 130 H2O[endoplasmic reticulum] + 130 ATP [endoplasmic reticulum] + KLMA_20366_M9_misf2 [endoplasmic reticulum] => 130 H+[endoplasmic reticulum] + 130 phosphate [endoplasmic reticulum] + 130 ADP [endoplasmic reticulum] + KLMA_20366_M9_misfolding_acc [endoplasmic reticulum] | several | - | - | -
KLMA 20368 ERAD misfold sec Kar2p complex | 8 H2O[endoplasmic reticulum] + 8 ATP [endoplasmic reticulum] + KLMA_20368 [endoplasmic reticulum] => 8 H+[endoplasmic reticulum] + 8 phosphate [endoplasmic reticulum] + 8 ADP [endoplasmic reticulum] + KLMA_20368_misf [endoplasmic reticulum] | several | - | - | -
KLMA 20368 cycle accumulation sec acc kar2p complex | 80 H2O[endoplasmic reticulum] + 80 ATP [endoplasmic reticulum] + KLMA_20368_misf2 [endoplasmic reticulum] => 80 H+[endoplasmic reticulum] + 80 phosphate [endoplasmic reticulum] + 80 ADP [endoplasmic reticulum] + KLMA_20368_misfolding_acc [endoplasmic reticulum] | several | - | - | -
KLMA_20368_COPII_TransM_ERGL1B_sec_Sec12p_Sar1p_Sec23p_Sec24p_Bet1p_Bos1p_complex Pre budding complex forming for soluble proteins | H2O[endoplasmic reticulum] + GTP [endoplasmic reticulum] + KLMA_20368 [endoplasmic reticulum] => H+[endoplasmic reticulum] + GDP [endoplasmic reticulum] + phosphate [endoplasmic reticulum] + KLMA_20368_COP_coated [endoplasmic reticulum] | several | - | - | -
KLMA_20368_COPII_common_ERGLA_Sec12p_Sar1p_Sec23p_Sec24p_Erv29p COPII formation | KLMA_20368_COP_coated [endoplasmic reticulum] => KLMA 20368 COP coated [cytoplasm] | several | - | - | -
KLMA_20368_COPII_common_ERGLA_Ypt1p_Uso1p_bug1p_Bet3p_Bet5p_Trs20p_Trs23p_Trs31p_Trs33p COPII fusion | H2O [cytoplasm] + GTP [cytoplasm] + KLMA 20368 COP coated [cytoplasm] => H+ [cytoplasm] + phosphate [cytoplasm] + GDP [cytoplasm] + KLMA_20368[Golgi] [Golgi] | several | - | - | -
KLMA_20402_M9_ER demanosylation_s_ERAD3A_sec_Mns1p_complex | H2O[endoplasmic reticulum] + KLMA_20402_M9_misf_G1 [endoplasmic reticulum] => D-mannose [endoplasmic reticulum] + KLMA_20402_M9_misf_G2 [endoplasmic reticulum] | several | - | - | -
KLMA_20402_M9_ERNG_FL_NG_Htm1p_Pdi1P complex ER demanosylation | H2O[endoplasmic reticulum] + KLMA_20402_M9_misf_G2 [endoplasmic reticulum] => D-mannose [endoplasmic reticulum] + KLMA_20402_M9_misf_G3 [endoplasmic reticulum] | several | - | - | -
KLMA 20402 M9 cycle accumulation sec acc kar2p complex | 130 H2O[endoplasmic reticulum] + 130 ATP [endoplasmic reticulum] + KLMA_20402_M9_misf2 [endoplasmic reticulum] => 130 H+[endoplasmic reticulum] + 130 phosphate [endoplasmic reticulum] + 130 ADP [endoplasmic reticulum] + KLMA_20402_M9_misfolding_acc [endoplasmic reticulum] | several | - | - | -
KLMA_20405_M9_ER demanosylation_s_ERAD3A_sec_Mns1p_complex | 2 H2O[endoplasmic reticulum] + KLMA_20405_M9_misf_G1 [endoplasmic reticulum] => 2 D-mannose [endoplasmic reticulum] + KLMA_20405_M9_misf_G2 [endoplasmic reticulum] | several | - | - | -
KLMA_20405_M9_ERNG_FL_NG_Htm1p_Pdi1P complex ER demanosylation | 2 H2O[endoplasmic reticulum] + KLMA_20405_M9_misf_G2 [endoplasmic reticulum] => 2 D-mannose [endoplasmic reticulum] + KLMA_20405_M9_misf_G3 [endoplasmic reticulum] | several | - | - | -
KLMA 20405 M9 cycle accumulation sec acc kar2p complex | 110 H2O[endoplasmic reticulum] + 110 ATP [endoplasmic reticulum] + KLMA_20405_M9_misf2 [endoplasmic reticulum] => 110 H+[endoplasmic reticulum] + 110 phosphate [endoplasmic reticulum] + 110 ADP [endoplasmic reticulum] + KLMA_20405_M9_misfolding_acc [endoplasmic reticulum] | several | - | - | -
KLMA_20423_M9_ER demanosylation_s_ERAD3A_sec_Mns1p_complex | H2O[endoplasmic reticulum] + KLMA_20423_M9_misf_G1 [endoplasmic reticulum] => D-mannose [endoplasmic reticulum] + KLMA_20423_M9_misf_G2 [endoplasmic reticulum] | several | - | - | -
KLMA_20423_M9_ERNG_FL_NG_Htm1p_Pdi1P complex ER demanosylation | H2O[endoplasmic reticulum] + KLMA_20423_M9_misf_G2 [endoplasmic reticulum] => D-mannose [endoplasmic reticulum] + KLMA_20423_M9_misf_G3 [endoplasmic reticulum] | several | - | - | -
KLMA 20423 M9 cycle accumulation sec acc kar2p complex | 120 H2O[endoplasmic reticulum] + 120 ATP [endoplasmic reticulum] + KLMA_20423_M9_misf2 [endoplasmic reticulum] => 120 H+[endoplasmic reticulum] + 120 phosphate [endoplasmic reticulum] + 120 ADP [endoplasmic reticulum] + KLMA_20423_M9_misfolding_acc [endoplasmic reticulum] | several | - | - | -
KLMA 20424 OG M1 ERAD misfold sec Kar2p complex | 12 H2O[endoplasmic reticulum] + 12 ATP [endoplasmic reticulum] + KLMA_20424_OG_M1 [endoplasmic reticulum] => 12 H+[endoplasmic reticulum] + 12 phosphate [endoplasmic reticulum] + 12 ADP [endoplasmic reticulum] + KLMA_20424_OG_M1_misf [endoplasmic reticulum] | several | - | - | -
KLMA 20424 OG M1 cycle accumulation sec acc kar2p complex | 120 H2O[endoplasmic reticulum] + 120 ATP [endoplasmic reticulum] + KLMA_20424_OG_M1_misf2 [endoplasmic reticulum] => 120 H+[endoplasmic reticulum] + 120 phosphate [endoplasmic reticulum] + 120 ADP [endoplasmic reticulum] + KLMA_20424_OG_M1_misfolding_acc [endoplasmic reticulum] | several | - | - | -
KLMA_20424_OG_M1_COPII_TransM_ERGL1B_sec_Sec12p_Sar1p_Sec23p_Sec24p_Bet1p_Bos1p_complex Pre budding complex forming for soluble proteins | H2O[endoplasmic reticulum] + GTP [endoplasmic reticulum] + KLMA_20424_OG_M1 [endoplasmic reticulum] => H+[endoplasmic reticulum] + GDP [endoplasmic reticulum] + phosphate [endoplasmic reticulum] + KLMA_20424_OG_M1_COP_coated [endoplasmic reticulum] | several | - | - | -
KLMA_20424_OG_M1_COPII_common_ERGLA_Sec12p_Sar1p_Sec23p_Sec24p_Erv29p COPII formation | KLMA_20424_OG_M1_COP_coated [endoplasmic reticulum] => KLMA 20424 OG M1 COP coated [cytoplasm] | several | - | - | -
KLMA_20424_OG_M1_COPII_common_ERGLA_Ypt1p_Uso1p_bug1p_Bet3p_Bet5p_Trs20p_Trs23p_Trs31p_Trs33p COPII fusion | H2O [cytoplasm] + GTP [cytoplasm] + KLMA 20424 OG M1 COP coated [cytoplasm] => H+ [cytoplasm] + phosphate [cytoplasm] + GDP [cytoplasm] + KLMA 20424 OG M1[Golgi] [Golgi] | several | - | - | -
KLMA 20433 ERAD misfold sec Kar2p complex | 9 H2O[endoplasmic reticulum] + 9 ATP [endoplasmic reticulum] + KLMA_20433 [endoplasmic reticulum] => 9 H+[endoplasmic reticulum] + 9 phosphate [endoplasmic reticulum] + 9 ADP [endoplasmic reticulum] + KLMA_20433_misf [endoplasmic reticulum] | several | - | - | -
KLMA 20433 cycle accumulation sec acc kar2p complex | 90 H2O[endoplasmic reticulum] + 90 ATP [endoplasmic reticulum] + KLMA_20433_misf2 [endoplasmic reticulum] => 90 H+[endoplasmic reticulum] + 90 phosphate [endoplasmic reticulum] + 90 ADP [endoplasmic reticulum] + KLMA_20433_misfolding_acc [endoplasmic reticulum] | several | - | - | -
KLMA_20433_COPII_TransM_ERGL1B_sec_Sec12p_Sar1p_Sec23p_Sec24p_Bet1p_Bos1p_complex Pre budding complex forming for soluble proteins | H2O[endoplasmic reticulum] + GTP [endoplasmic reticulum] + KLMA_20433 [endoplasmic reticulum] => H+[endoplasmic reticulum] + GDP [endoplasmic reticulum] + phosphate [endoplasmic reticulum] + KLMA_20433_COP_coated [endoplasmic reticulum] | several | - | - | -
KLMA_20433_COPII_common_ERGLA_Sec12p_Sar1p_Sec23p_Sec24p_Erv29p COPII formation | KLMA_20433_COP_coated [endoplasmic reticulum] => KLMA 20433 COP coated [cytoplasm] | several | - | - | -
KLMA_20433_COPII_common_ERGLA_Ypt1p_Uso1p_bug1p_Bet3p_Bet5p_Trs20p_Trs23p_Trs31p_Trs33p COPII fusion | H2O [cytoplasm] + GTP [cytoplasm] + KLMA 20433 COP coated [cytoplasm] => H+ [cytoplasm] + phosphate [cytoplasm] + GDP [cytoplasm] + KLMA_20433[Golgi] [Golgi] | several | - | - | -
KLMA 20462 ERAD misfold sec Kar2p complex | 15 H2O[endoplasmic reticulum] + 15 ATP [endoplasmic reticulum] + KLMA_20462 [endoplasmic reticulum] => 15 H+[endoplasmic reticulum] + 15 phosphate [endoplasmic reticulum] + 15 ADP [endoplasmic reticulum] + KLMA_20462_misf [endoplasmic reticulum] | several | - | - | -
KLMA 20462 cycle accumulation sec acc kar2p complex | 150 H2O[endoplasmic reticulum] + 150 ATP [endoplasmic reticulum] + KLMA_20462_misf2 [endoplasmic reticulum] => 150 H+[endoplasmic reticulum] + 150 phosphate [endoplasmic reticulum] + 150 ADP [endoplasmic reticulum] + KLMA_20462_misfolding_acc [endoplasmic reticulum] | several | - | - | -
KLMA_20462_COPII_TransM_ERGL1B_sec_Sec12p_Sar1p_Sec23p_Sec24p_Bet1p_Bos1p_complex Pre budding complex forming for soluble proteins | H2O[endoplasmic reticulum] + GTP [endoplasmic reticulum] + KLMA_20462 [endoplasmic reticulum] => H+[endoplasmic reticulum] + GDP [endoplasmic reticulum] + phosphate [endoplasmic reticulum] + KLMA_20462_COP_coated [endoplasmic reticulum] | several | - | - | -
KLMA_20462_COPII_common_ERGLA_Sec12p_Sar1p_Sec23p_Sec24p_Erv29p COPII formation | KLMA_20462_COP_coated [endoplasmic reticulum] => KLMA 20462 COP coated [cytoplasm] | several | - | - | -
KLMA_20462_COPII_common_ERGLA_Ypt1p_Uso1p_bug1p_Bet3p_Bet5p_Trs20p_Trs23p_Trs31p_Trs33p COPII fusion | H2O [cytoplasm] + GTP [cytoplasm] + KLMA 20462 COP coated [cytoplasm] => H+ [cytoplasm] + phosphate [cytoplasm] + GDP [cytoplasm] + KLMA_20462[Golgi] [Golgi] | several | - | - | -
KLMA_20468_OG_M1_M9_ER demanosylation_s_ERAD3A_sec_Mns1p_complex | 3 H2O[endoplasmic reticulum] + KLMA_20468_OG_M1_M9_misf_G1 [endoplasmic reticulum] => 3 D-mannose [endoplasmic reticulum] + KLMA_20468_OG_M1_M9_misf_G2 [endoplasmic reticulum] | several | - | - | -
KLMA_20468_OG_M1_M9_ERNG_FL_NG_Htm1p_Pdi1P complex ER demanosylation | 3 H2O[endoplasmic reticulum] + KLMA_20468_OG_M1_M9_misf_G2 [endoplasmic reticulum] => 3 D-mannose [endoplasmic reticulum] + KLMA_20468_OG_M1_M9_misf_G3 [endoplasmic reticulum] | several | - | - | -
KLMA 20468 OG M1 M9 cycle accumulation sec acc kar2p complex | 70 H2O[endoplasmic reticulum] + 70 ATP [endoplasmic reticulum] + KLMA_20468_OG_M1_M9_misf2 [endoplasmic reticulum] => 70 H+[endoplasmic reticulum] + 70 phosphate [endoplasmic reticulum] + 70 ADP [endoplasmic reticulum] + KLMA_20468_OG_M1_M9_misfolding_acc [endoplasmic reticulum] | several | - | - | -
KLMA_20471_OG_M1_M9_ER demanosylation_s_ERAD3A_sec_Mns1p_complex | 7 H2O[endoplasmic reticulum] + KLMA_20471_OG_M1_M9_misf_G1 [endoplasmic reticulum] => 7 D-mannose [endoplasmic reticulum] + KLMA_20471_OG_M1_M9_misf_G2 [endoplasmic reticulum] | several | - | - | -
KLMA_20471_OG_M1_M9_ERNG_FL_NG_Htm1p_Pdi1P complex ER demanosylation | 7 H2O[endoplasmic reticulum] + KLMA_20471_OG_M1_M9_misf_G2 [endoplasmic reticulum] => 7 D-mannose [endoplasmic reticulum] + KLMA_20471_OG_M1_M9_misf_G3 [endoplasmic reticulum] | several | - | - | -
KLMA 20471 OG M1 M9 cycle accumulation sec acc kar2p complex | 260 H2O[endoplasmic reticulum] + 260 ATP [endoplasmic reticulum] + KLMA_20471_OG_M1_M9_misf2 [endoplasmic reticulum] => 260 H+[endoplasmic reticulum] + 260 phosphate [endoplasmic reticulum] + 260 ADP [endoplasmic reticulum] + KLMA_20471_OG_M1_M9_misfolding_acc [endoplasmic reticulum] | several | - | - | -
KLMA_20485_M9_ER demanosylation_s_ERAD3A_sec_Mns1p_complex | H2O[endoplasmic reticulum] + KLMA_20485_M9_misf_G1 [endoplasmic reticulum] => D-mannose [endoplasmic reticulum] + KLMA_20485_M9_misf_G2 [endoplasmic reticulum] | several | - | - | -
KLMA_20485_M9_ERNG_FL_NG_Htm1p_Pdi1P complex ER demanosylation | H2O[endoplasmic reticulum] + KLMA_20485_M9_misf_G2 [endoplasmic reticulum] => D-mannose [endoplasmic reticulum] + KLMA_20485_M9_misf_G3 [endoplasmic reticulum] | several | - | - | -
KLMA 20485 M9 cycle accumulation sec acc kar2p complex | 70 H2O[endoplasmic reticulum] + 70 ATP [endoplasmic reticulum] + KLMA_20485_M9_misf2 [endoplasmic reticulum] => 70 H+[endoplasmic reticulum] + 70 phosphate [endoplasmic reticulum] + 70 ADP [endoplasmic reticulum] + KLMA_20485_M9_misfolding_acc [endoplasmic reticulum] | several | - | - | -
KLMA_20490_ERNG_FLI_NG_Cwh41p_complex ER Glycan trimming I | H2O[endoplasmic reticulum] + KLMA_20490_G3M9 [endoplasmic reticulum] => D-glucose[endoplasmic reticulum] + KLMA_20490_G2M9 [endoplasmic reticulum] | several | - | - | -
KLMA_20490_ERNG_FLII_NG_Rot2p_complex ER Glycan trimming II | H2O[endoplasmic reticulum] + KLMA_20490_G2M9 [endoplasmic reticulum] => D-glucose[endoplasmic reticulum] + KLMA_20490_G1M9 [endoplasmic reticulum] | several | - | - | -
KLMA_20490_ERNG_FLIII_NG_Rot2p_complex ER Glycan trimming III | H2O[endoplasmic reticulum] + KLMA_20490_G1M9 [endoplasmic reticulum] => D-glucose[endoplasmic reticulum] + KLMA_20490_M9 [endoplasmic reticulum] | several | - | - | -
KLMA_20490_ERNG_FLIV_NG_Mns1p_complex ER demanosylation I | H2O[endoplasmic reticulum] + KLMA_20490_M9 [endoplasmic reticulum] => D-mannose [endoplasmic reticulum] + KLMA_20490_M8 [endoplasmic reticulum] | several | - | - | -
KLMA_20490_M8_COPII_TransM_ERGL1B_sec_Sec12p_Sar1p_Sec23p_Sec24p_Bet1p_Bos1p_complex Pre budding complex forming for soluble proteins | H2O[endoplasmic reticulum] + GTP [endoplasmic reticulum] + KLMA_20490_M8 [endoplasmic reticulum] => H+[endoplasmic reticulum] + GDP [endoplasmic reticulum] + phosphate [endoplasmic reticulum] + KLMA_20490_M8_COP_coated [endoplasmic reticulum] | several | - | - | -
KLMA_20490_M8_COPII_common_ERGLA_Sec12p_Sar1p_Sec23p_Sec24p_Erv29p COPII formation | KLMA_20490_M8_COP_coated [endoplasmic reticulum] => KLMA 20490 M8 COP coated [cytoplasm] | several | - | - | -
KLMA_20490_M8_COPII_common_ERGLA_Ypt1p_Uso1p_bug1p_Bet3p_Bet5p_Trs20p_Trs23p_Trs31p_Trs33p COPII fusion | H2O [cytoplasm] + GTP [cytoplasm] + KLMA 20490 M8 COP coated [cytoplasm] => H+ [cytoplasm] + phosphate [cytoplasm] + GDP [cytoplasm] + KLMA 20490 M8[Golgi] [Golgi] | several | - | - | -
KLMA 20490 M9 ERAD misfold sec Kar2p complex | 14 H2O[endoplasmic reticulum] + 14 ATP [endoplasmic reticulum] + KLMA_20490_M9 [endoplasmic reticulum] => 14 H+[endoplasmic reticulum] + 14 phosphate [endoplasmic reticulum] + 14 ADP [endoplasmic reticulum] + KLMA_20490_M9_misf [endoplasmic reticulum] | several | - | - | -
KLMA_20490_M9_ER demanosylation_s_ERAD3A_sec_Mns1p_complex | H2O[endoplasmic reticulum] + KLMA_20490_M9_misf_G1 [endoplasmic reticulum] => D-mannose [endoplasmic reticulum] + KLMA_20490_M9_misf_G2 [endoplasmic reticulum] | several | - | - | -
KLMA_20490_M9_ERNG_FL_NG_Htm1p_Pdi1P complex ER demanosylation | H2O[endoplasmic reticulum] + KLMA_20490_M9_misf_G2 [endoplasmic reticulum] => D-mannose [endoplasmic reticulum] + KLMA_20490_M9_misf_G3 [endoplasmic reticulum] | several | - | - | -
KLMA 20490 M9 cycle accumulation sec acc kar2p complex | 140 H2O[endoplasmic reticulum] + 140 ATP [endoplasmic reticulum] + KLMA_20490_M9_misf2 [endoplasmic reticulum] => 140 H+[endoplasmic reticulum] + 140 phosphate [endoplasmic reticulum] + 140 ADP [endoplasmic reticulum] + KLMA_20490_M9_misfolding_acc [endoplasmic reticulum] | several | - | - | -

Subsystem: Transport